# Folate biosynthesis - Arthrobacter sp. 'calajunan' LS16
KEGG pathway arl00790
Organism: Arthrobacter sp. 'calajunan' LS16 (Prokaryotes > Bacteria > Actinomycetota > Arthrobacter)
Projected from a reference pathway through KEGG orthologs, so not all of it need apply to this organism.
Only part of this genome's gene assignments is listed here.
Class: Metabolism > Metabolism of cofactors and vitamins

Tetrahydrofolate biosynthesis, GTP => THF (module M00126, partly present)
Step 1: GTP => Formamidopyrimidine nucleoside triphosphate. GTP + H2O <=> Formamidopyrimidine nucleoside triphosphate (R00428, EC 3.5.4.16). Catalysed by GTP cyclohydrolase IA: AFL94_00395, AFL94_06135, AFL94_06330.
Step 2: Formamidopyrimidine nucleoside triphosphate => 2,5-Diaminopyrimidine nucleoside triphosphate. Formamidopyrimidine nucleoside triphosphate + H2O <=> 2,5-Diaminopyrimidine nucleoside triphosphate + Formate (R05046, EC 3.5.4.16). Catalysed by GTP cyclohydrolase IA: AFL94_00395, AFL94_06135, AFL94_06330.
Step 3: 2,5-Diaminopyrimidine nucleoside triphosphate <=> 2,5-Diamino-6-(5'-triphosphoryl-3',4'-trihydroxy-2'-oxopentyl)-amino-4-oxopyrimidine (R05048, EC 3.5.4.16). Catalysed by GTP cyclohydrolase IA: AFL94_00395, AFL94_06135, AFL94_06330.
Step 4: 2,5-Diamino-6-(5'-triphosphoryl-3',4'-trihydroxy-2'-oxopentyl)-amino-4-oxopyrimidine => 7,8-Dihydroneopterin 3'-triphosphate. 7,8-Dihydroneopterin 3'-triphosphate + H2O <=> 2,5-Diamino-6-(5'-triphosphoryl-3',4'-trihydroxy-2'-oxopentyl)-amino-4-oxopyrimidine (R04639, EC 3.5.4.16). Catalysed by GTP cyclohydrolase IA: AFL94_00395, AFL94_06135, AFL94_06330.
Step 5: 7,8-Dihydroneopterin 3'-triphosphate => Dihydroneopterin phosphate. Reaction R04638.
Step 6: Dihydroneopterin phosphate => 7,8-Dihydroneopterin. Reaction R04621.
Step 7: 7,8-Dihydroneopterin => 6-(Hydroxymethyl)-7,8-dihydropterin. 7,8-Dihydroneopterin <=> Glycolaldehyde + 6-(Hydroxymethyl)-7,8-dihydropterin (R03504, EC 4.1.2.25). Catalysed by dihydroneopterin aldolase / 2-amino-4-hydroxy-6-hydroxymethyldihydropteridine diphosphokinase: AFL94_00405.
Step 8: 6-(Hydroxymethyl)-7,8-dihydropterin => 6-Hydroxymethyl-7,8-dihydropterin diphosphate. ATP + 6-(Hydroxymethyl)-7,8-dihydropterin <=> AMP + 6-Hydroxymethyl-7,8-dihydropterin diphosphate (R03503, EC 2.7.6.3). Catalysed by dihydroneopterin aldolase / 2-amino-4-hydroxy-6-hydroxymethyldihydropteridine diphosphokinase: AFL94_00405.
Step 9: From the product of step 7: 6-(Hydroxymethyl)-7,8-dihydropterin => Dihydropteroate. 6-(Hydroxymethyl)-7,8-dihydropterin + 4-Aminobenzoate <=> Dihydropteroate + H2O (R03066, EC 2.5.1.15). Catalysed by dihydropteroate synthase: AFL94_00400, AFL94_11120.
Step 10: From the product of step 8: 6-Hydroxymethyl-7,8-dihydropterin diphosphate => Dihydropteroate. 6-Hydroxymethyl-7,8-dihydropterin diphosphate + 4-Aminobenzoate <=> Diphosphate + Dihydropteroate (R03067, EC 2.5.1.15). Catalysed by dihydropteroate synthase: AFL94_00400, AFL94_11120.
Step 11: Dihydropteroate => Dihydrofolate. ATP + Dihydropteroate + L-Glutamate <=> ADP + Orthophosphate + Dihydrofolate (R02237, EC 6.3.2.12, 6.3.2.17). Catalysed by dihydrofolate synthase / folylpolyglutamate synthase: AFL94_09610.
Step 12: Dihydrofolate <=> Tetrahydrofolate. Tetrahydrofolate + NAD+ <=> Dihydrofolate + NADH + H+ (R00936, EC 1.5.1.3). Catalysed by dihydrofolate reductase: AFL94_12280. Alternatively: Tetrahydrofolate + NADP+ <=> Dihydrofolate + NADPH + H+ (R00939, EC 1.5.1.3). Catalysed by dihydrofolate reductase: AFL94_12280.

Molybdenum cofactor biosynthesis, GTP => molybdenum cofactor (module M00880, partly present)
Step 1: GTP => (8S)-3',8-Cyclo-7,8-dihydroguanosine 5'-triphosphate. GTP + S-Adenosyl-L-methionine + Reduced acceptor <=> (8S)-3',8-Cyclo-7,8-dihydroguanosine 5'-triphosphate + 5'-Deoxyadenosine + L-Methionine + Acceptor (R09394, EC 4.1.99.22). Catalysed by GTP 3',8-cyclase: AFL94_02090.
Step 2: (8S)-3',8-Cyclo-7,8-dihydroguanosine 5'-triphosphate => Precursor Z. (8S)-3',8-Cyclo-7,8-dihydroguanosine 5'-triphosphate + H2O <=> Precursor Z + Diphosphate (R11372, EC 4.6.1.17). Catalysed by cyclic pyranopterin monophosphate synthase: AFL94_02050.
Step 3: Precursor Z => Molybdopterin. Precursor Z + 2 Thiocarboxy-[sulfur-carrier protein] <=> Molybdopterin + 2 Sulfur-carrier protein (R09395, EC 2.8.1.12). Catalysed by molybdopterin synthase catalytic subunit: AFL94_02070.
Step 4: Molybdopterin => Adenylated molybdopterin. Reaction R09726.
Step 5: Adenylated molybdopterin => Molybdoenzyme molybdenum cofactor. Adenylated molybdopterin + Molybdate <=> Molybdoenzyme molybdenum cofactor + AMP + H2O (R09735, EC 2.10.1.1). Catalysed by molybdopterin molybdotransferase: AFL94_02055, AFL94_02110.

Further reactions
GTP => 2,5-Diamino-6-(5-phospho-D-ribosylamino)pyrimidin-4(3H)-one. GTP + 4 H2O <=> Formate + 2,5-Diamino-6-(5-phospho-D-ribosylamino)pyrimidin-4(3H)-one + 2 Orthophosphate (R00425, EC 3.5.4.25). Catalysed by 3,4-dihydroxy 2-butanone 4-phosphate synthase / GTP cyclohydrolase II: AFL94_10350.
Dihydrofolate <=> Folate. Dihydrofolate + NAD+ <=> Folate + NADH + H+ (R02235, EC 1.5.1.3). Catalysed by dihydrofolate reductase: AFL94_12280.
Folate => Tetrahydrofolate. Tetrahydrofolate + 2 NAD+ <=> Folate + 2 NADH + 2 H+ (R00937, EC 1.5.1.3). Catalysed by dihydrofolate reductase: AFL94_12280.
Tetrahydrofolate <=> THF-L-glutamate. ATP + Tetrahydrofolate + L-Glutamate <=> ADP + Orthophosphate + THF-L-glutamate (R00942, EC 6.3.2.17). Catalysed by dihydrofolate synthase / folylpolyglutamate synthase: AFL94_09610.
Folate => Tetrahydrofolate. Tetrahydrofolate + 2 NADP+ <=> Folate + 2 NADPH + 2 H+ (R00940, EC 1.5.1.3). Catalysed by dihydrofolate reductase: AFL94_12280.
Dihydrofolate <=> Folate. Dihydrofolate + NADP+ <=> Folate + NADPH + H+ (R02236, EC 1.5.1.3). Catalysed by dihydrofolate reductase: AFL94_12280.
4a-Hydroxytetrahydrobiopterin => Dihydrobiopterin. 4a-Hydroxytetrahydrobiopterin <=> Dihydrobiopterin + H2O (R04734, EC 4.2.1.96). Catalysed by 4a-hydroxytetrahydrobiopterin dehydratase: AFL94_15180, AFL94_15495.
7,8-Dihydrobiopterin => Tetrahydrobiopterin. Tetrahydrobiopterin + NADP+ <=> 7,8-Dihydrobiopterin + NADPH + H+ (R11765, EC 1.5.1.3). Catalysed by dihydrofolate reductase: AFL94_12280.
Chorismate => 4-Amino-4-deoxychorismate. Chorismate + L-Glutamine <=> 4-Amino-4-deoxychorismate + L-Glutamate (R01716, EC 2.6.1.85). Catalysed by para-aminobenzoate synthetase component II: AFL94_00115; para-aminobenzoate synthetase: AFL94_13050.
4-Amino-4-deoxychorismate => 4-Aminobenzoate. 4-Amino-4-deoxychorismate <=> 4-Aminobenzoate + Pyruvate (R05553, EC 4.1.3.38). Catalysed by 4-amino-4-deoxychorismate lyase: AFL94_13065.
THF-polyglutamate <=> THF-polyglutamate. ATP + THF-polyglutamate(n) + L-Glutamate <=> ADP + Orthophosphate + THF-polyglutamate(n+1) (R04241, EC 6.3.2.17). Catalysed by dihydrofolate synthase / folylpolyglutamate synthase: AFL94_09610.
